SRR9222049.asm1 (Gibbons-Lab/2021_microbiome_course_data): genome-scale metabolic model of an organism or community that the file does not name
File SRR9222049.asm1.xml.gz in the GitHub repository Gibbons-Lab/2021_microbiome_course_data.
Description: This model was built with CarveMe version 1.5.1

The model has 2197 reactions, 1376 metabolites and 559 genes. Metabolites by compartment: cytosol 928, extracellular space 232, periplasm 216.
The model file names no subsystems; reactions are grouped by the subsystem or pathway that their identifiers have in BiGG, VMH, KEGG or MetaCyc, so a group may be only a fragment of its pathway.

Subsystems (reactions, genes):
- Exchange and demand reactions: 229, 0
- Transport, Inner Membrane: 179, 94
- Transport: 174, 121
- Alternate Carbon Metabolism: 102, 68
- Nucleotide Salvage Pathway: 102, 50
- Cofactor and Prosthetic Group Biosynthesis: 99, 67
- Glycerophospholipid metabolism: 96, 13
- PHAs Metabolism: 71, 2
- Transport, Outer Membrane Porin: 71, 0
- Amino Acid Metabolism: 54, 22
- Reactions with no subsystem: 45, 27
- Cell Envelope Biosynthesis: 43, 24
- Transport, extracellular: 40, 32
- Nucleotide Metabolism: 40, 17
- Inorganic Ion Transport and Metabolism: 39, 44
- Purine and Pyrimidine Biosynthesis: 29, 31
- Glycolysis / Gluconeogenesis: 28, 40
- Arginine and proline metabolism: 28, 13
- Methionine Metabolism: 28, 17
- Murein Recycling: 25, 9
- Tyrosine, Tryptophan, and Phenylalanine Metabolism: 24, 22
- Transport, Outer Membrane: 20, 1
- Valine, leucine, and isoleucine metabolism: 19, 16
- Cofactor and Prosthetic Group Metabolism: 19, 17
- Butanoate metabolism: 18, 13
- Amino acids and related molecules: 18, 9
- Pyruvate metabolism: 17, 20
- Membrane Lipid Metabolism: 17, 9
- Folate Metabolism: 17, 18
- Cysteine Metabolism: 16, 14
- Threonine and Lysine Metabolism: 16, 16
- Fatty Acid Metabolism: 16, 3
- Histidine metabolism: 15, 7
- Pentose phosphate pathway: 14, 14
- Carbohydrates and related molecules: 13, 7
- Transport, solvent extrusion: 13, 2
- Carbohydrate Metabolism: 12, 10
- Purine metabolism: 12, 6
- ATP-driven transport: 12, 19
- Murein Biosynthesis: 12, 7
- Oxidative Phosphorylation: 11, 16
- Nucleotides and nucleic acids: 10, 5
- Starch and sucrose metabolism: 10, 10
- Fructose and mannose metabolism: 9, 6
- Nitrogen metabolism: 9, 6
- Glycine and Serine Metabolism: 9, 11
- Citric Acid Cycle: 8, 8
- Iron uptake and metabolism: 8, 2
- Pyrimidine metabolism: 8, 6
- Valine, leucine and isoleucine degradation: 8, 9
- Glutamate metabolism: 8, 10
- Metabolite Repair: 8, 1
- Glycine, serine and threonine metabolism: 7, 6
- Folate biosynthesis: 7, 4
- Sterol Biosynthesis: 7, 4
- Transport, ABC system: 6, 8
- Energy Production and Conversion: 6, 6
- Lysine biosynthesis: 6, 5
- Alanine and Aspartate Metabolism: 6, 7
- Redox Metabolism: 6, 4
- Galactose metabolism: 6, 5
- Cell Wall/Membrane/Envelope Metabolism: 6, 6
- Methylglyoxal Metabolism: 5, 7
- Secondary transporters: 5, 3
- Lipid Metabolism: 5, 4
- Aromatic Compound degradation: 5, 2
- PEP-dependent transporter: 5, 8
- Alternate Carbon and Nitrogen source, Amines and Polyamines Metabolism: 5, 0
- Fatty acid activation: 5, 2
- Central Metabolism: 5, 1
- Anaplerotic Reactions: 5, 4
- NAD Metabolism: 5, 4
- Lipids: 4, 6
- Selenoamino acid metabolism: 4, 3
- Nucleotides: 4, 2
- Transport of unknown mechanism: 4, 0
- Propanoate metabolism: 4, 2
- Pyrimidine catabolism: 4, 2
- Fatty acid synthesis: 4, 6
- Pantothenate and CoA biosynthesis: 3, 0
- Amino acid metabolism: Valine, Leucine and Isoleucine biosynthesis: 3, 5
- Purine metabolism (De novo): 3, 4
- Phenylalanine, tyrosine and tryptophan biosynthesis: 3, 4
- Glyoxylate and dicarboxylate metabolism: 3, 3
- One carbon pool by folate: 3, 2
- Polyprenyl Metabolism: 3, 1
- Lysine metabolism: 3, 2
- Inositol phosphate metabolism: 3, 1
- Thiamine metabolism: 3, 1
- Alanine, aspartate and glutamate metabolism: 2, 0
- Riboflavin metabolism: 2, 4
- Vitamins and Cofactor Biosynthesis: 2, 1
- Other Amino Acid Metabolism: 2, 2
- Ubiquinone and other terpenoid-quinone biosynthesis: 2, 0
- Sulfur metabolism: 2, 1
- Membrane bioenergetics: 2, 2
- Alternate Carbon and Nitrogen source, D Amino acids Metabolism: 2, 1
- Phosphate and sulfur: 2, 0
- Cholesterol metabolism: 2, 3
- Glyoxylate Metabolism: 2, 2
- Calvin cycle/Pentose phosphate pathway: 2, 2
- Biomass and maintenance functions: 2, 2
- TCA cycle: 2, 4
- Gluconeogenesis: 2, 3
- Aminosugar metabolism: 2, 3
- Xylan Metabolism: 2, 1
- Aminosugars metabolism: 1, 1
- Alternate Carbon, Butanediol Metabolism: 1, 4
- Vitamins & Cofactor Biosynthesis: 1, 0
- Coenzymes and prosthetic groups: 1, 1
- IMP Biosynthesis: 1, 2
- Glycerolipid metabolism: 1, 2
- 1 2 Propanediol Catabolism: 1, 1
- Cofactor and Prosthetic Group Biosynthesis, Pantothenate and CoA Biosynthesis: 1, 1
- Pentose and glucuronate interconversions: 1, 1
- ARG transport: 1, 2
- Cell Envelope Biosynthesis, Cellulose Metabolism: 1, 0
- Alternate Carbon and Nitrogen source, Nucleotide Metabolism: 1, 0
- Other function: 1, 1
- Methionine Salvage: 1, 0
- Fatty Acid Degradation: 1, 1
- Lysine degradation: 1, 0
- Vitamin B12 and protoheme metabolism: 1, 0
- Photorespiration/Glyoxylate Degredation: 1, 1
- Glutathione metabolism: 1, 1
- Hydrogen production: 1, 0
- Phenylacetyl-CoA pathway: 1, 1
- Sulfite metabolism: 1, 0
- Stickland Reaction: 1, 1
- Fatty acid elongation: 1, 5
- Laminarine Metabolism: 1, 1
- Membrane Metabolism: 1, 1
- Cofactor biosynthesis: Folate biosynthesis: 1, 1
- Nicotinate and nicotinamide metabolism: 1, 1
- beta-Alanine metabolism: 1, 2
- Other: 1, 0
- Phenylalanine metabolism: 1, 0
- Pyruvate metabolism/TCA Reactions: 1, 1
- CoA Biosynthesis: 1, 1
- Translation: 1, 1
- Raffinose Metabolism: 1, 1
- Alternate Carbon source: 1, 1
- ROS Detoxification: 1, 1
- Glycogen and sucrose metabolism: 1, 1
- Oxidoreduction of electron transfer metabolites: 1, 1
- MAL transport: 1, 0
- Tryptophan metabolism: 1, 2
- Amino sugar and nucleotide sugar metabolism: 1, 1
- Peptidoglycan Metabolism: 1, 0
- Channel-type facilitator: 1, 2

Biomass reaction Biomass reaction: 0.000223 10-Formyltetrahydrofolate + 0.513689 L-Alanine + 0.000223 S-Adenosyl-L-methionine + 0.295792 L-Arginine + 0.241055 L-Asparagine + 0.241055 L-Aspartate + 54.1248 ATP + 0.005205 Calcium + 0.005205 Chloride + 0.000576 Coenzyme A + 0.0001 Co2+ + 0.133508 CTP + 0.000709 Copper + 0.09158 L-Cysteine + 0.026166 DATP + 0.027017 DCTP + 0.027017 DGTP + 0.026166 DTTP + 0.000223 Flavin adenine dinucleotide oxidized + 0.006715 Fe2+ + 0.007808 Iron (Fe3+) + 0.26316 L-Glutamine + 0.26316 L-Glutamate + 0.612638 Glycine + 0.215096 GTP + 48.6015 H2O + 0.094738 L-Histidine + 0.290529 L-Isoleucine + 0.195193 Potassium + 0.450531 L-Leucine + 0.343161 L-Lysine + 0.153686 L-Methionine + 0.008675 Magnesium + 0.000223 5,10-Methylenetetrahydrofolate + 0.000691 Manganese + 0.0001 Menaquinol 8 + 0.001831 Nicotinamide adenine dinucleotide + 0.000447 Nicotinamide adenine dinucleotide phosphate + 0.185265 L-Phenylalanine + 0.221055 L-Proline + 0.000223 Pyridoxal 5'-phosphate + 0.000223 Riboflavin C17H20N4O6 + 0.215792 L-Serine + 0.004338 Sulfate + 0.000223 5,6,7,8-Tetrahydrofolate + 0.000223 Thiamine diphosphate + 0.253687 L-Threonine + 0.056843 L-Tryptophan + 0.137896 L-Tyrosine + 0.1 Undecaprenyl-diphospho-N-acetylmuramoyl-(N-acetylglucosamine)-L-ala-D-glu-meso-2,6-diaminopimeloyl-D-ala-D-ala + 0.144104 UTP + 0.423162 L-Valine + 0.000341 Zinc => 53.95 ADP + 53.95 H+ + 53.9457 Phosphate + 0.773903 Diphosphate